A KEGG organism pathway
Organism: Methanococcus maripaludis KA1 (Prokaryotes > Archaea > Methanobacteriota > Methanococcus)
Genes are placed on KEGG's reference pathway by orthology. The organism may not use every step.

[Reactions]
- L-Leucine <=> 4-Methyl-2-oxopentanoate. L-Leucine + 2-Oxoglutarate <=> 4-Methyl-2-oxopentanoate + L-Glutamate (R01090, EC 2.6.1.42). Catalysed by branched-chain amino acid aminotransferase: ilvE (MMKA1_01370).
- Enzyme N6-(dihydrolipoyl)lysine => Enzyme N6-(lipoyl)lysine. Enzyme N6-(dihydrolipoyl)lysine + NAD+ <=> Enzyme N6-(lipoyl)lysine + NADH + H+ (R07618, EC 1.8.1.4). Catalysed by dihydrolipoyl dehydrogenase: MMKA1_15550.
- 4-Methyl-2-oxopentanoate => 3-Methylbutanoyl-CoA. 4-Methyl-2-oxopentanoate + CoA + 2 Oxidized ferredoxin <=> 3-Methylbutanoyl-CoA + CO2 + 2 Reduced ferredoxin + H+ (R08566, EC 1.2.7.7). Catalysed by 2-oxoisovalerate ferredoxin oxidoreductase alpha subunit: MMKA1_14970; 2-oxoisovalerate ferredoxin oxidoreductase beta subunit: MMKA1_14960; 2-oxoisovalerate ferredoxin oxidoreductase delta subunit: MMKA1_14980.
- Acetyl-CoA <=> Acetoacetyl-CoA. 2 Acetyl-CoA <=> CoA + Acetoacetyl-CoA (R00238, EC 2.3.1.9). Catalysed by acetyl-CoA C-acetyltransferase: MMKA1_13870.
- Acetyl-CoA + Acetoacetyl-CoA => (S)-3-Hydroxy-3-methylglutaryl-CoA. (S)-3-Hydroxy-3-methylglutaryl-CoA + CoA <=> Acetyl-CoA + H2O + Acetoacetyl-CoA (R01978, EC 2.3.3.10). Catalysed by hydroxymethylglutaryl-CoA synthase: MMKA1_13860.
- L-Valine <=> 3-Methyl-2-oxobutanoic acid. L-Valine + 2-Oxoglutarate <=> 3-Methyl-2-oxobutanoic acid + L-Glutamate (R01214, EC 2.6.1.42). Catalysed by branched-chain amino acid aminotransferase: ilvE.
- 3-Methyl-2-oxobutanoic acid => 2-Methylpropanoyl-CoA. 3-Methyl-2-oxobutanoic acid + CoA + 2 Oxidized ferredoxin <=> 2-Methylpropanoyl-CoA + CO2 + 2 Reduced ferredoxin + H+ (R07160, EC 1.2.7.7). Catalysed by 2-oxoisovalerate ferredoxin oxidoreductase alpha subunit: MMKA1_14970; 2-oxoisovalerate ferredoxin oxidoreductase beta subunit: MMKA1_14960; 2-oxoisovalerate ferredoxin oxidoreductase delta subunit: MMKA1_14980.
- (S)-3-Methyl-2-oxopentanoic acid => (S)-2-Methylbutanoyl-CoA. (S)-3-Methyl-2-oxopentanoic acid + CoA + 2 Oxidized ferredoxin <=> (S)-2-Methylbutanoyl-CoA + CO2 + 2 Reduced ferredoxin + H+ (R08567, EC 1.2.7.7). Catalysed by 2-oxoisovalerate ferredoxin oxidoreductase alpha subunit: MMKA1_14970; 2-oxoisovalerate ferredoxin oxidoreductase beta subunit: MMKA1_14960; 2-oxoisovalerate ferredoxin oxidoreductase delta subunit: MMKA1_14980.
- L-Isoleucine <=> (S)-3-Methyl-2-oxopentanoic acid. L-Isoleucine + 2-Oxoglutarate <=> (S)-3-Methyl-2-oxopentanoic acid + L-Glutamate (R02199, EC 2.6.1.42). Catalysed by branched-chain amino acid aminotransferase: ilvE.

This pathway is Valine, leucine and isoleucine degradation - Methanococcus maripaludis KA1.
KEGG pathway mmak00280
Class: Metabolism > Amino acid metabolism
